One subsystem of AGORA2 Streptococcus agalactiae GB00954, a genome-scale metabolic model of Streptococcus agalactiae GB00954, version 2.01: 134 reactions and 43 genes.

1. 14-methyl-hexa-decanoyl-ACP[acyl-carrier-protein] transferase, EC 2.3.1.180
   14-methyl-hexa-decanoyl-ACP + Coenzyme A ⇌ acyl carrier protein + fa12coa,Anteiso-C17:0 CoA Anteisoheptadecanoyl-CoA  (cytosol)
   Genes: SAG0368_RS0110300 or fabD

2. 2-methylbutanoyl-CoA[acyl-carrier-protein] transferase, EC 2.3.1.180
   2-methylbutanoyl-CoA(4-) + acyl carrier protein ⇌ 2-methylbutanoyl-ACP,2-methylbutyryl-ACP + Coenzyme A  (cytosol)
   Genes: fabD or SAG0368_RS0110300

3. 12-methyl-tetra-decanoyl-ACP[acyl-carrier-protein] transferase, EC 2.3.1.180
   12-methyl-tetra-decanoyl-ACP + Coenzyme A ⇌ acyl carrier protein + fa4coa,Anteiso-C15:0 CoA Anteisopentadecanoyl-CoA  (cytosol)
   Genes: SAG0368_RS0110300 or fabD

4. 2-methylpropionyl-CoA[acyl-carrier-protein] transferase, EC 2.3.1.180
   acyl carrier protein + isobutyryl-CoA(4-) ⇌ 2-methylpropionyl-ACP,isobutyryl-ACP + Coenzyme A  (cytosol)
   Genes: SAG0368_RS0110300 or fabD

5. 14-methyl-pentadecanoyl-ACP[acyl-carrier-protein] transferase, EC 2.3.1.180
   14-methyl-pentadecanoyl-ACP + Coenzyme A ⇌ acyl carrier protein + fa6coa,Iso-C16:0 CoA Isohexadecanoyl-CoA  (cytosol)
   Genes: SAG0368_RS0110300 or fabD

6. 15-methyl-hexa-decanoyl-ACP[acyl-carrier-protein] transferase, EC 2.3.1.180
   15-methyl-hexa-decanoyl-ACP + Coenzyme A ⇌ acyl carrier protein + fa11coa, Iso-C17:0 CoA Isoheptadecanoyl-CoA  (cytosol)
   Genes: fabD or SAG0368_RS0110300

7. 13-methyl-tetra-decanoyl-ACP[acyl-carrier-protein] transferase, EC 2.3.1.180
   13-methyl-tetra-decanoyl-ACP + Coenzyme A ⇌ acyl carrier protein + fa3coa,Iso-C15:0 CoA Isopentadecanoyl-CoA  (cytosol)
   Genes: fabD or SAG0368_RS0110300

8. 12-methyl-tridecanoyl-ACP[acyl-carrier-protein] transferase, EC 2.3.1.180
   12-methyl-tridecanoyl-ACP + Coenzyme A ⇌ acyl carrier protein + fa1coa,Iso-C14:0 CoA Isotetradecanoyl-CoA  (cytosol)
   Genes: SAG0368_RS0110300 or fabD

9. 3-methylbutanoyl-CoA[acyl-carrier-protein] transferase, EC 2.3.1.180
   acyl carrier protein + Isovaleryl-CoA ⇌ 3-methylbutanoyl-ACP,isovaleryl-ACP + Coenzyme A  (cytosol)
   Genes: SAG0368_RS0110300 or fabD

10. hexadecanoyl-ACP[acyl-carrier-protein] transferase, EC 2.3.1.180
   Coenzyme A + Palmitoyl-ACP (n-C16:0ACP) ⇌ acyl carrier protein + Palmitoyl-CoA (n-C16:0CoA)  (cytosol)
   Genes: fabD or SAG0368_RS0110300

11. stearyl-ACP[acyl-carrier-protein] transferase, EC 2.3.1.180
   Coenzyme A + Octadecanoyl-ACP (n-C18:0ACP) ⇌ acyl carrier protein + Stearoyl-CoA (n-C18:0CoA)  (cytosol)
   Genes: fabD or SAG0368_RS0110300

12. tetradecanoyl-ACP[acyl-carrier-protein] transferase, EC 2.3.1.180
   Coenzyme A + Myristoyl-ACP (n-C14:0ACP) ⇌ acyl carrier protein + Tetradecanoyl-CoA (n-C14:0CoA)  (cytosol)
   Genes: fabD or SAG0368_RS0110300

13. myristoyl-1-acylglycerol-3-phosphate O-acyltransferase, EC 2.3.1.51
   1-tetradecanoyl-sn-glycerol 3-phosphate + Tetradecanoyl-CoA (n-C14:0CoA) → Coenzyme A + 1,2-ditetradecanoyl-sn-glycerol 3-phosphate  (cytosol)
   Genes: SAG0368_RS0100455

14. CDP-diacylglycerol synthetase (n-C14:0), EC 2.7.7.41
   CTP + proton + 1,2-ditetradecanoyl-sn-glycerol 3-phosphate → CDP-1,2-ditetradecanoylglycerol + Diphosphate  (cytosol)
   Genes: WP_000664685.1 or SAG0368_RS0109300

15. Phosphatidylglycerol synthase (n-C14:0), EC 2.7.8.5
   CDP-1,2-ditetradecanoylglycerol + Glycerol 3-phosphate → CMP + proton + Phosphatidylglycerophosphate (ditetradecanoyl, n-C14:0)  (cytosol)
   Genes: SAG0368_RS0108030 or WP_000239225.1

16. phosphatidylglycerol phosphate phosphatase (n-C14:0), EC 3.1.3.27
   Water + Phosphatidylglycerophosphate (ditetradecanoyl, n-C14:0) → Phosphatidylglycerol (ditetradecanoyl, n-C14:0) + hydrogenphosphate  (cytosol)
   Genes: SAG0368_RS0108815

17. myristoyl-cardiolipin synthase, EC 2.7.8.-
   2 Phosphatidylglycerol (ditetradecanoyl, n-C14:0) ⇌ cardiolipin (tetratetradecanoyl, n-C14:0) + Glycerol  (cytosol)
   Genes: SAG0368_RS0103245

18. palmitoyl-cardiolipin synthase, EC 2.7.8.-
   2 Phosphatidylglycerol (dihexadecanoyl, n-C16:0) ⇌ cardiolipin (tetrahexadecanoyl, n-C16:0) + Glycerol  (cytosol)
   Genes: SAG0368_RS0103245

19. stearoyl-cardiolipin synthase, EC 2.7.8.-
   2 Phosphatidylglycerol (dioctadecanoyl, n-C18:0) ⇌ cardiolipin (tetraoctadecanoyl, n-C18:0) + Glycerol  (cytosol)
   Genes: SAG0368_RS0103245

20. anteisopentadecanoyl-cardiolipin synthase, EC 2.7.8.-
   2 Phosphatidylglycerol (12-methyl-tetradecanoyl, anteiso-C15) ⇌ cardiolipin (12-methyl-tetradecanoyl, anteiso-C15) + Glycerol  (cytosol)
   Genes: SAG0368_RS0103245

21. anteisoheptadecanoyl-cardiolipin synthase, EC 2.7.8.-
   2 Phosphatidylglycerol (14-methyl-hexadecanoyl, anteiso-C17) ⇌ cardiolipin (14-methyl-hexadecanoyl, anteiso-C17) + Glycerol  (cytosol)
   Genes: SAG0368_RS0103245

22. isotetradecanoyl-cardiolipin synthase, EC 2.7.8.-
   2 Phosphatidylglycerol (12-methyltridecanoyl, iso-C14) ⇌ cardiolipin (12-methyl-tridecanoyl, iso-C14) + Glycerol  (cytosol)
   Genes: SAG0368_RS0103245

23. isopentadecanoyl-cardiolipin synthase, EC 2.7.8.-
   2 Phosphatidylglycerol (13-methyltetradecanoyl, iso-C15) ⇌ cardiolipin (13-methyl-tetradecanoyl, iso-C15) + Glycerol  (cytosol)
   Genes: SAG0368_RS0103245

24. isohexadecanoyl-cardiolipin synthase, EC 2.7.8.-
   2 Phosphatidylglycerol (14-methylpentadecanoyl, iso-C16) ⇌ cardiolipin (14-methyl-pentadecanoyl, iso-C16) + Glycerol  (cytosol)
   Genes: SAG0368_RS0103245

25. isoheptadecanoyl-cardiolipin synthase, EC 2.7.8.-
   2 Phosphatidylglycerol (15-methyl-hexadecanoyl, iso-C17) ⇌ cardiolipin (15-methyl-hexadecanoyl, iso-C17) + Glycerol  (cytosol)
   Genes: SAG0368_RS0103245

26. Glycerol dehydrogenase, EC 1.1.1.6
   Glycerol + Nicotinamide adenine dinucleotide → glycerone + proton + Nicotinamide adenine dinucleotide - reduced  (cytosol)
   Genes: (QOR44_RS01865 or SAG0368_RS0109510 or SAG0368_RS0100515 or QOR44_RS09470) or (QOR44_RS09470 or SAG0368_RS0100515 or SAG0368_RS0109510 or QOR44_RS01865)

27. Glycerol Kinase, EC 2.7.1.30
   ATP + Glycerol → ADP + Glycerol 3-phosphate + proton  (cytosol)
   Genes: SAG0368_RS0109815 or glpK

28. glycerol-3-phosphate acyltransferase (C12:0), EC 2.3.1.15
   Dodecanoyl-ACP (n-C12:0ACP) + Glycerol 3-phosphate → 1-acyl-sn-glycerol 3-phosphate(2-) + acyl carrier protein  (cytosol)
   Genes: WP_001021319.1 or (SAG0368_RS0108870 and SAG0368_RS0107560)

29. 1-tetradecanoyl-sn-glycerol 3-phosphate O-acyltransferase (n-C12:0), EC 2.3.1.51
   1-acyl-sn-glycerol 3-phosphate(2-) + Dodecanoyl-ACP (n-C12:0ACP) → acyl carrier protein + 1,2-didodecanoyl-sn-glycerol 3-phosphate  (cytosol)
   Genes: SAG0368_RS0100455

30. CDP-diacylglycerol synthetase (n-C12:0), EC 2.7.7.41
   CTP + proton + 1,2-didodecanoyl-sn-glycerol 3-phosphate → CDP-1,2-didodecanoylglycerol + Diphosphate  (cytosol)
   Genes: WP_000664685.1 or SAG0368_RS0109300

31. Phosphatidylglycerol synthase (n-C12:0), EC 2.7.8.5
   CDP-1,2-didodecanoylglycerol + Glycerol 3-phosphate → CMP + proton + Phosphatidylglycerophosphate (didodecanoyl, n-C12:0)  (cytosol)
   Genes: SAG0368_RS0108030 or WP_000239225.1

32. phosphatidylglycerol phosphate phosphatase (n-C14:0), EC 3.1.3.27
   Water + Phosphatidylglycerophosphate (didodecanoyl, n-C12:0) → Phosphatidylglycerol (didodecanoyl, n-C12:0) + hydrogenphosphate  (cytosol)
   Genes: SAG0368_RS0108815

33. glycerol-3-phosphate acyltransferase (C14:0), EC 2.3.1.15
   Glycerol 3-phosphate + Myristoyl-ACP (n-C14:0ACP) → 1-tetradecanoyl-sn-glycerol 3-phosphate + acyl carrier protein  (cytosol)
   Genes: WP_001021319.1 or (SAG0368_RS0107560 and SAG0368_RS0108870)

34. 1-tetradecanoyl-sn-glycerol 3-phosphate O-acyltransferase (n-C14:0), EC 2.3.1.51
   1-tetradecanoyl-sn-glycerol 3-phosphate + Myristoyl-ACP (n-C14:0ACP) → acyl carrier protein + 1,2-ditetradecanoyl-sn-glycerol 3-phosphate  (cytosol)
   Genes: SAG0368_RS0100455

35. glycerol-3-phosphate acyltransferase (C14:1), EC 2.3.1.15
   Glycerol 3-phosphate + cis-tetradec-7-enoyl-[acyl-carrier protein] (n-C14:1) → 1-tetradec-7-enoyl-sn-glycerol 3-phosphate + acyl carrier protein  (cytosol)
   Genes: WP_001021319.1 or (SAG0368_RS0107560 and SAG0368_RS0108870)

36. 1-tetradec-7-enoyl-sn-glycerol 3-phosphate O-acyltransferase (n-C14:1), EC 2.3.1.51
   1-tetradec-7-enoyl-sn-glycerol 3-phosphate + cis-tetradec-7-enoyl-[acyl-carrier protein] (n-C14:1) → acyl carrier protein + 1,2-ditetradec-7-enoyl-sn-glycerol 3-phosphate  (cytosol)
   Genes: SAG0368_RS0100455

37. CDP-diacylglycerol synthetase (n-C14:1), EC 2.7.7.41
   CTP + proton + 1,2-ditetradec-7-enoyl-sn-glycerol 3-phosphate → CDP-1,2-ditetradec-7-enoylglycerol + Diphosphate  (cytosol)
   Genes: SAG0368_RS0109300 or WP_000664685.1

38. Phosphatidylglycerol synthase (n-C14:1), EC 2.7.8.5
   CDP-1,2-ditetradec-7-enoylglycerol + Glycerol 3-phosphate → CMP + proton + Phosphatidylglycerophosphate (ditetradec-7-enoyl, n-C14:1)  (cytosol)
   Genes: SAG0368_RS0108030 or WP_000239225.1

39. phosphatidylglycerol phosphate phosphatase (n-C14:1), EC 3.1.3.27
   Water + Phosphatidylglycerophosphate (ditetradec-7-enoyl, n-C14:1) → Phosphatidylglycerol (ditetradec-7-enoyl, n-C14:1) + hydrogenphosphate  (cytosol)
   Genes: SAG0368_RS0108815

40. glycerol-3-phosphate acyltransferase (C16:0), EC 2.3.1.15
   Glycerol 3-phosphate + Palmitoyl-ACP (n-C16:0ACP) → 1-hexadecanoyl-sn-glycerol 3-phosphate + acyl carrier protein  (cytosol)
   Genes: WP_001021319.1 or (SAG0368_RS0107560 and SAG0368_RS0108870)

41. palmitoyl-1-acylglycerol-3-phosphate O-acyltransferase, EC 2.3.1.51
   1-hexadecanoyl-sn-glycerol 3-phosphate + Palmitoyl-CoA (n-C16:0CoA) → Coenzyme A + 1,2-dihexadecanoyl-sn-glycerol 3-phosphate  (cytosol)
   Genes: SAG0368_RS0100455

42. CDP-diacylglycerol synthetase (n-C16:0), EC 2.7.7.41
   CTP + proton + 1,2-dihexadecanoyl-sn-glycerol 3-phosphate → CDP-1,2-dihexadecanoylglycerol + Diphosphate  (cytosol)
   Genes: SAG0368_RS0109300 or WP_000664685.1

43. Phosphatidylglycerol synthase (n-C16:0), EC 2.7.8.5
   CDP-1,2-dihexadecanoylglycerol + Glycerol 3-phosphate → CMP + proton + Phosphatidylglycerophosphate (dihexadecanoyl, n-C16:0)  (cytosol)
   Genes: WP_000239225.1 or SAG0368_RS0108030

44. phosphatidylglycerol phosphate phosphatase (n-C16:0), EC 3.1.3.27
   Water + Phosphatidylglycerophosphate (dihexadecanoyl, n-C16:0) → Phosphatidylglycerol (dihexadecanoyl, n-C16:0) + hydrogenphosphate  (cytosol)
   Genes: SAG0368_RS0108815

45. 1-hexadecanoyl-sn-glycerol 3-phosphate O-acyltransferase (n-C16:0), EC 2.3.1.51
   1-hexadecanoyl-sn-glycerol 3-phosphate + Palmitoyl-ACP (n-C16:0ACP) → acyl carrier protein + 1,2-dihexadecanoyl-sn-glycerol 3-phosphate  (cytosol)
   Genes: SAG0368_RS0100455

46. glycerol-3-phosphate acyltransferase (C16:1), EC 2.3.1.15
   Glycerol 3-phosphate + cis-hexadec-9-enoyl-[acyl-carrier protein] (n-C16:1) → 1-hexadec-9-enoyl-sn-glycerol 3-phosphate + acyl carrier protein  (cytosol)
   Genes: WP_001021319.1 or (SAG0368_RS0108870 and SAG0368_RS0107560)

47. 1-hexadec-7-enoyl-sn-glycerol 3-phosphate O-acyltransferase (n-C16:1), EC 2.3.1.51
   1-hexadec-9-enoyl-sn-glycerol 3-phosphate + cis-hexadec-9-enoyl-[acyl-carrier protein] (n-C16:1) → acyl carrier protein + 1,2-dihexadec-9-enoyl-sn-glycerol 3-phosphate  (cytosol)
   Genes: SAG0368_RS0100455

48. CDP-diacylglycerol synthetase (n-C16:1), EC 2.7.7.41
   CTP + proton + 1,2-dihexadec-9-enoyl-sn-glycerol 3-phosphate → CDP-1,2-dihexadec-9-enoylglycerol + Diphosphate  (cytosol)
   Genes: WP_000664685.1 or SAG0368_RS0109300

49. Phosphatidylglycerol synthase (n-C16:1), EC 2.7.8.5
   CDP-1,2-dihexadec-9-enoylglycerol + Glycerol 3-phosphate → CMP + proton + Phosphatidylglycerophosphate (dihexadec-9-enoyl, n-C16:1)  (cytosol)
   Genes: SAG0368_RS0108030 or WP_000239225.1

50. phosphatidylglycerol phosphate phosphatase (n-C16:1), EC 3.1.3.27
   Water + Phosphatidylglycerophosphate (dihexadec-9-enoyl, n-C16:1) → Phosphatidylglycerol (dihexadec-9-enoyl, n-C16:1) + hydrogenphosphate  (cytosol)
   Genes: SAG0368_RS0108815

51. glycerol-3-phosphate acyltransferase (C18:0), EC 2.3.1.15
   Glycerol 3-phosphate + Octadecanoyl-ACP (n-C18:0ACP) → 1-octadecanoyl-sn-glycerol 3-phosphate + acyl carrier protein  (cytosol)
   Genes: WP_001021319.1 or (SAG0368_RS0107560 and SAG0368_RS0108870)

52. stearoyl-1-acylglycerol-3-phosphate O-acyltransferase, EC 2.3.1.51
   1-octadecanoyl-sn-glycerol 3-phosphate + Stearoyl-CoA (n-C18:0CoA) → Coenzyme A + 1,2-dioctadecanoyl-sn-glycerol 3-phosphate  (cytosol)
   Genes: SAG0368_RS0100455

53. CDP-diacylglycerol synthetase (n-C18:0), EC 2.7.7.41
   CTP + proton + 1,2-dioctadecanoyl-sn-glycerol 3-phosphate → CDP-1,2-dioctadecanoylglycerol + Diphosphate  (cytosol)
   Genes: WP_000664685.1 or SAG0368_RS0109300

54. Phosphatidylglycerol synthase (n-C18:0), EC 2.7.8.5
   CDP-1,2-dioctadecanoylglycerol + Glycerol 3-phosphate → CMP + proton + Phosphatidylglycerophosphate (dioctadecanoyl, n-C18:0)  (cytosol)
   Genes: WP_000239225.1 or SAG0368_RS0108030

55. phosphatidylglycerol phosphate phosphatase (n-C18:0), EC 3.1.3.27
   Water + Phosphatidylglycerophosphate (dioctadecanoyl, n-C18:0) → Phosphatidylglycerol (dioctadecanoyl, n-C18:0) + hydrogenphosphate  (cytosol)
   Genes: SAG0368_RS0108815

56. Phosphatidylserine syntase (n-C18:0), EC 2.7.8.8
   CDP-1,2-dioctadecanoylglycerol + L-serine → CMP + proton + phosphatidylserine (dioctadecanoyl, n-C18:0)  (cytosol)

57. Phosphatidylserine decarboxylase (n-C18:0), EC 4.1.1.65
   proton + phosphatidylserine (dioctadecanoyl, n-C18:0) → Carbon dioxide + phosphatidylethanolamine (dioctadecanoyl, n-C18:0)  (cytosol)

58. Phosphatidate phosphatase (n-C18:0), EC 3.1.3.4
   Water + 1,2-dioctadecanoyl-sn-glycerol 3-phosphate → 1,2-Diacyl-sn-glycerol (dioctadecanoyl, n-C18:0) + hydrogenphosphate  (cytosol)

59. diacylglycerol kinase (n-C18:0), EC 2.7.1.107
   1,2-Diacyl-sn-glycerol (dioctadecanoyl, n-C18:0) + ATP → ADP + proton + 1,2-dioctadecanoyl-sn-glycerol 3-phosphate  (cytosol)
   Genes: WP_032463845.1 or WP_000833762.1 or WP_000744288.1 or SAG0368_RS0103900

60. 1-octadecanoyl-sn-glycerol 3-phosphate O-acyltransferase (n-C18:0), EC 2.3.1.51
   1-octadecanoyl-sn-glycerol 3-phosphate + Octadecanoyl-ACP (n-C18:0ACP) → acyl carrier protein + 1,2-dioctadecanoyl-sn-glycerol 3-phosphate  (cytosol)
   Genes: SAG0368_RS0100455

61. glycerol-3-phosphate acyltransferase (C18:1), EC 2.3.1.15
   Glycerol 3-phosphate + cis-octadec-11-enoyl-[acyl-carrier protein] (n-C18:1) → 1-octadec-11-enoyl-sn-glycerol 3-phosphate + acyl carrier protein  (cytosol)
   Genes: WP_001021319.1 or (SAG0368_RS0108870 and SAG0368_RS0107560)

62. 1-octadec-7-enoyl-sn-glycerol 3-phosphate O-acyltransferase (n-C18:1), EC 2.3.1.51
   1-octadec-11-enoyl-sn-glycerol 3-phosphate + cis-octadec-11-enoyl-[acyl-carrier protein] (n-C18:1) → acyl carrier protein + 1,2-dioctadec-11-enoyl-sn-glycerol 3-phosphate  (cytosol)
   Genes: SAG0368_RS0100455

63. CDP-diacylglycerol synthetase (n-C18:1), EC 2.7.7.41
   CTP + proton + 1,2-dioctadec-11-enoyl-sn-glycerol 3-phosphate → CDP-1,2-dioctadec-11-enoylglycerol + Diphosphate  (cytosol)
   Genes: WP_000664685.1 or SAG0368_RS0109300

64. Phosphatidylglycerol synthase (n-C18:1), EC 2.7.8.5
   CDP-1,2-dioctadec-11-enoylglycerol + Glycerol 3-phosphate → CMP + proton + Phosphatidylglycerophosphate (dioctadec-11-enoyl, n-C18:1)  (cytosol)
   Genes: SAG0368_RS0108030 or WP_000239225.1

65. phosphatidylglycerol phosphate phosphatase (n-C18:1), EC 3.1.3.27
   Water + Phosphatidylglycerophosphate (dioctadec-11-enoyl, n-C18:1) → Phosphatidylglycerol (dioctadec-11-enoyl, n-C18:1) + hydrogenphosphate  (cytosol)
   Genes: SAG0368_RS0108815

66. anteisopentadecanoyl-glycerol-3-phosphate O-acyltransferase, EC 2.3.1.15
   fa4coa,Anteiso-C15:0 CoA Anteisopentadecanoyl-CoA + Glycerol 3-phosphate + proton → 1-anteisopentadecanoyl-sn-glycerol 3-phosphate (12-methyl-tetradecanoyl, anteiso-C15) + Coenzyme A  (cytosol)
   Genes: WP_001021319.1 or (SAG0368_RS0108870 and SAG0368_RS0107560)

67. anteisopentadecanoyl-1-acylglycerol-3-phosphate O-acyltransferase, EC 2.3.1.51
   1-anteisopentadecanoyl-sn-glycerol 3-phosphate (12-methyl-tetradecanoyl, anteiso-C15) + fa4coa,Anteiso-C15:0 CoA Anteisopentadecanoyl-CoA → Coenzyme A + proton + 1,2-dianteisopentadecanoyl-sn-glycerol 3-phosphate (12-methyl-tetradecanoyl, anteiso-C15)  (cytosol)
   Genes: SAG0368_RS0100455

68. anteisopentadecanoyl-phosphatidate cytidylyltransferase, EC 2.7.7.41
   CTP + proton + 1,2-dianteisopentadecanoyl-sn-glycerol 3-phosphate (12-methyl-tetradecanoyl, anteiso-C15) → CDP-1,2-dianteisopentadecanoylglycerol (12-methyl-tetradecanoyl, anteiso-C15) + Diphosphate  (cytosol)
   Genes: WP_000664685.1 or SAG0368_RS0109300

69. anteisopentadecanoyl-CDPdiacylglycerolsn-glycerol-3-phosphate 3-phosphatidyltransferase, EC 2.7.8.5
   CDP-1,2-dianteisopentadecanoylglycerol (12-methyl-tetradecanoyl, anteiso-C15) + Glycerol 3-phosphate → CMP + proton + Phosphatidylglycerophosphate (12-methyl-tetradecanoyl, anteiso-C15)  (cytosol)
   Genes: SAG0368_RS0108030 or WP_000239225.1

70. anteisopentadecanoyl-Phosphatidylglycerophosphate phosphohydrolase, EC 3.1.3.27
   Water + Phosphatidylglycerophosphate (12-methyl-tetradecanoyl, anteiso-C15) → Phosphatidylglycerol (12-methyl-tetradecanoyl, anteiso-C15) + hydrogenphosphate  (cytosol)
   Genes: SAG0368_RS0108815

71. anteisoheptadecanoyl-glycerol-3-phosphate O-acyltransferase, EC 2.3.1.15
   fa12coa,Anteiso-C17:0 CoA Anteisoheptadecanoyl-CoA + Glycerol 3-phosphate → 1-anteisoheptadecanoyl-sn-glycerol 3-phosphate (14-methyl-hexadecanoyl, anteiso-C17) + Coenzyme A  (cytosol)
   Genes: WP_001021319.1 or (SAG0368_RS0107560 and SAG0368_RS0108870)

72. anteisoheptadecanoyl-1-acylglycerol-3-phosphate O-acyltransferase, EC 2.3.1.51
   1-anteisoheptadecanoyl-sn-glycerol 3-phosphate (14-methyl-hexadecanoyl, anteiso-C17) + fa12coa,Anteiso-C17:0 CoA Anteisoheptadecanoyl-CoA → Coenzyme A + 1,2-dianteisoheptadecanoyl-sn-glycerol 3-phosphate (14-methyl-hexadecanoyl, anteiso-C17)  (cytosol)
   Genes: SAG0368_RS0100455

73. anteisoheptadecanoyl-phosphatidate cytidylyltransferase, EC 2.7.7.41
   CTP + proton + 1,2-dianteisoheptadecanoyl-sn-glycerol 3-phosphate (14-methyl-hexadecanoyl, anteiso-C17) → CDP-1,2-dianteisoheptadecanoylglycerol (14-methyl-hexadecanoyl, anteiso-C17) + Diphosphate  (cytosol)
   Genes: WP_000664685.1 or SAG0368_RS0109300

74. anteisoheptadecanoyl-CDPdiacylglycerolsn-glycerol-3-phosphate 3-phosphatidyltransferase, EC 2.7.8.5
   CDP-1,2-dianteisoheptadecanoylglycerol (14-methyl-hexadecanoyl, anteiso-C17) + Glycerol 3-phosphate → CMP + proton + Phosphatidylglycerophosphate (14-methyl-hexadecanoyl, anteiso-C17)  (cytosol)
   Genes: WP_000239225.1 or SAG0368_RS0108030

75. anteisoheptadecanoyl-Phosphatidylglycerophosphate phosphohydrolase, EC 3.1.3.27
   Water + Phosphatidylglycerophosphate (14-methyl-hexadecanoyl, anteiso-C17) → Phosphatidylglycerol (14-methyl-hexadecanoyl, anteiso-C17) + hydrogenphosphate  (cytosol)
   Genes: SAG0368_RS0108815

76. anteisoheptadecanoyl-CDPdiacylglycerol-serine O-phosphatidyltransferase, EC 2.7.8.8
   CDP-1,2-dianteisoheptadecanoylglycerol (14-methyl-hexadecanoyl, anteiso-C17) + L-serine → CMP + proton + Phosphatidylserine (14-methyl-hexadecanoyl, anteiso-C17)  (cytosol)

77. anteisoheptadecanoyl-phosphatidylserine decarboxylase, EC 4.1.1.65
   proton + Phosphatidylserine (14-methyl-hexadecanoyl, anteiso-C17) → Carbon dioxide + Phosphatidylethanolamine (14-methyl-hexadecanoyl, anteiso-C17)  (cytosol)

78. anteisoheptadecanoyl-phosphatidic acid phosphatase, EC 3.1.3.4
   Water + 1,2-dianteisoheptadecanoyl-sn-glycerol 3-phosphate (14-methyl-hexadecanoyl, anteiso-C17) → 1,2-Dianteisoheptadecanoyl-sn-glycerol + hydrogenphosphate  (cytosol)

79. anteisoheptadecanoyl-UDP-glucosyltransferase (monoglucosyl)
   1,2-Dianteisoheptadecanoyl-sn-glycerol + UDPglucose ⇌ proton + Monoglucosyl-1,2 dianteisoheptadecanoylglycerol + UDP  (cytosol)

80. anteisoheptadecanoyl-UDP-glucosyltransferase (diglucosyl)
   Monoglucosyl-1,2 dianteisoheptadecanoylglycerol + UDPglucose ⇌ Diglucosyl-1,2 dianteisoheptadecanoylglycerol + proton + UDP  (cytosol)

81. anteisoheptadecanoyl-Diacylglycerol kinase, EC 2.7.1.107
   1,2-Dianteisoheptadecanoyl-sn-glycerol + ATP → ADP + proton + 1,2-dianteisoheptadecanoyl-sn-glycerol 3-phosphate (14-methyl-hexadecanoyl, anteiso-C17)  (cytosol)
   Genes: SAG0368_RS0103900 or WP_000833762.1 or WP_000744288.1 or WP_032463845.1

82. isotetradecanoyl-glycerol-3-phosphate O-acyltransferase, EC 2.3.1.15
   Glycerol 3-phosphate + proton + fa1coa,Iso-C14:0 CoA Isotetradecanoyl-CoA → 1-isotetradecanoyl-sn-glycerol 3-phosphate (12-methyl-tridecanoyl, iso-C14) + Coenzyme A  (cytosol)
   Genes: WP_001021319.1 or (SAG0368_RS0108870 and SAG0368_RS0107560)

83. isotetradecanoyl-1-acylglycerol-3-phosphate O-acyltransferase, EC 2.3.1.51
   1-isotetradecanoyl-sn-glycerol 3-phosphate (12-methyl-tridecanoyl, iso-C14) + fa1coa,Iso-C14:0 CoA Isotetradecanoyl-CoA → Coenzyme A + proton + 1,2-diisotetradecanoyl-sn-glycerol 3-phosphate (12-methyl-tridecanoyl, iso-C14)  (cytosol)
   Genes: SAG0368_RS0100455

84. isotetradecanoyl-phosphatidate cytidylyltransferase, EC 2.7.7.41
   CTP + proton + 1,2-diisotetradecanoyl-sn-glycerol 3-phosphate (12-methyl-tridecanoyl, iso-C14) → CDP-1,2-diisotetradecanoylglycerol (12-methyl-tridecanoyl, iso-C14) + Diphosphate  (cytosol)
   Genes: WP_000664685.1 or SAG0368_RS0109300

85. isotetradecanoyl-CDPdiacylglycerolsn-glycerol-3-phosphate 3-phosphatidyltransferase, EC 2.7.8.5
   CDP-1,2-diisotetradecanoylglycerol (12-methyl-tridecanoyl, iso-C14) + Glycerol 3-phosphate → CMP + proton + Phosphatidylglycerophosphate (12-methyltridecanoyl, iso-C14)  (cytosol)
   Genes: SAG0368_RS0108030 or WP_000239225.1

86. isotetradecanoyl-Phosphatidylglycerophosphate phosphohydrolase, EC 3.1.3.27
   Water + Phosphatidylglycerophosphate (12-methyltridecanoyl, iso-C14) → Phosphatidylglycerol (12-methyltridecanoyl, iso-C14) + hydrogenphosphate  (cytosol)
   Genes: SAG0368_RS0108815

87. isopentadecanoyl-glycerol-3-phosphate O-acyltransferase, EC 2.3.1.15
   Glycerol 3-phosphate + proton + fa3coa,Iso-C15:0 CoA Isopentadecanoyl-CoA → 1-isopentadecanoyl-sn-glycerol 3-phosphate (13-methyl-tetradecanoyl, iso-C15) + Coenzyme A  (cytosol)
   Genes: WP_001021319.1 or (SAG0368_RS0108870 and SAG0368_RS0107560)

88. isopentadecanoyl-1-acylglycerol-3-phosphate O-acyltransferase, EC 2.3.1.51
   1-isopentadecanoyl-sn-glycerol 3-phosphate (13-methyl-tetradecanoyl, iso-C15) + fa3coa,Iso-C15:0 CoA Isopentadecanoyl-CoA → Coenzyme A + proton + 1,2-diisopentadecanoyl-sn-glycerol 3-phosphate (13-methyl-tetradecanoyl, iso-C15)  (cytosol)
   Genes: SAG0368_RS0100455

89. isopentadecanoyl-phosphatidate cytidylyltransferase, EC 2.7.7.41
   CTP + proton + 1,2-diisopentadecanoyl-sn-glycerol 3-phosphate (13-methyl-tetradecanoyl, iso-C15) → CDP-1,2-diisopentadecanoylglycerol (13-methyl-tetradecanoyl, iso-C15) + Diphosphate  (cytosol)
   Genes: SAG0368_RS0109300 or WP_000664685.1

90. isopentadecanoyl-CDPdiacylglycerolsn-glycerol-3-phosphate 3-phosphatidyltransferase, EC 2.7.8.5
   CDP-1,2-diisopentadecanoylglycerol (13-methyl-tetradecanoyl, iso-C15) + Glycerol 3-phosphate → CMP + proton + Phosphatidylglycerophosphate (13-methyltetradecanoyl, iso-C15)  (cytosol)
   Genes: SAG0368_RS0108030 or WP_000239225.1

91. isopentadecanoyl-Phosphatidylglycerophosphate phosphohydrolase, EC 3.1.3.27
   Water + Phosphatidylglycerophosphate (13-methyltetradecanoyl, iso-C15) → Phosphatidylglycerol (13-methyltetradecanoyl, iso-C15) + hydrogenphosphate  (cytosol)
   Genes: SAG0368_RS0108815

92. isohexadecanoyl-glycerol-3-phosphate O-acyltransferase, EC 2.3.1.15
   Glycerol 3-phosphate + proton + fa6coa,Iso-C16:0 CoA Isohexadecanoyl-CoA → 1-isohexadecanoyl-sn-glycerol 3-phosphate (14-methyl-pentadecanoyl, iso-C16) + Coenzyme A  (cytosol)
   Genes: WP_001021319.1 or (SAG0368_RS0107560 and SAG0368_RS0108870)

93. isohexadecanoyl-1-acylglycerol-3-phosphate O-acyltransferase, EC 2.3.1.51
   1-isohexadecanoyl-sn-glycerol 3-phosphate (14-methyl-pentadecanoyl, iso-C16) + fa6coa,Iso-C16:0 CoA Isohexadecanoyl-CoA → Coenzyme A + proton + 1,2-diisohexadecanoyl-sn-glycerol 3-phosphate (14-methyl-pentadecanoyl, iso-C16)  (cytosol)
   Genes: SAG0368_RS0100455

94. isohexadecanoyl-phosphatidate cytidylyltransferase, EC 2.7.7.41
   CTP + proton + 1,2-diisohexadecanoyl-sn-glycerol 3-phosphate (14-methyl-pentadecanoyl, iso-C16) → CDP-1,2-diisohexadecanoylglycerol (14-methyl-pentadecanoyl, iso-C16) + Diphosphate  (cytosol)
   Genes: SAG0368_RS0109300 or WP_000664685.1

95. isohexadecanoyl-CDPdiacylglycerolsn-glycerol-3-phosphate 3-phosphatidyltransferase, EC 2.7.8.5
   CDP-1,2-diisohexadecanoylglycerol (14-methyl-pentadecanoyl, iso-C16) + Glycerol 3-phosphate → CMP + proton + Phosphatidylglycerophosphate (14-methylpentadecanoyl, iso-C16)  (cytosol)
   Genes: WP_000239225.1 or SAG0368_RS0108030

96. isohexadecanoyl-Phosphatidylglycerophosphate phosphohydrolase, EC 3.1.3.27
   Water + Phosphatidylglycerophosphate (14-methylpentadecanoyl, iso-C16) → Phosphatidylglycerol (14-methylpentadecanoyl, iso-C16) + hydrogenphosphate  (cytosol)
   Genes: SAG0368_RS0108815

97. isoheptadecanoyl-glycerol-3-phosphate O-acyltransferase, EC 2.3.1.15
   Glycerol 3-phosphate + fa11coa, Iso-C17:0 CoA Isoheptadecanoyl-CoA → 1-isoheptadecanoyl-sn-glycerol 3-phosphate (15-methyl-hexadecanoyl, iso-C17) + Coenzyme A  (cytosol)
   Genes: WP_001021319.1 or (SAG0368_RS0107560 and SAG0368_RS0108870)

98. isoheptadecanoyl-1-acylglycerol-3-phosphate O-acyltransferase, EC 2.3.1.51
   1-isoheptadecanoyl-sn-glycerol 3-phosphate (15-methyl-hexadecanoyl, iso-C17) + fa11coa, Iso-C17:0 CoA Isoheptadecanoyl-CoA → Coenzyme A + 1,2-diisoheptadecanoyl-sn-glycerol 3-phosphate (15-methyl-hexadecanoyl, iso-C17)  (cytosol)
   Genes: SAG0368_RS0100455

99. isoheptadecanoyl-phosphatidate cytidylyltransferase, EC 2.7.7.41
   CTP + proton + 1,2-diisoheptadecanoyl-sn-glycerol 3-phosphate (15-methyl-hexadecanoyl, iso-C17) → CDP-1,2-diisoheptadecanoylglycerol (15-methyl-hexadecanoyl, iso-C17) + Diphosphate  (cytosol)
   Genes: SAG0368_RS0109300 or WP_000664685.1

100. isoheptadecanoyl-CDPdiacylglycerolsn-glycerol-3-phosphate 3-phosphatidyltransferase, EC 2.7.8.5
   CDP-1,2-diisoheptadecanoylglycerol (15-methyl-hexadecanoyl, iso-C17) + Glycerol 3-phosphate → CMP + proton + Phosphatidylglycerophosphate (15-methyl-hexadecanoyl, iso-C17)  (cytosol)
   Genes: SAG0368_RS0108030 or WP_000239225.1

101. isoheptadecanoyl-Phosphatidylglycerophosphate phosphohydrolase, EC 3.1.3.27
   Water + Phosphatidylglycerophosphate (15-methyl-hexadecanoyl, iso-C17) → Phosphatidylglycerol (15-methyl-hexadecanoyl, iso-C17) + hydrogenphosphate  (cytosol)
   Genes: SAG0368_RS0108815

102. isoheptadecanoyl-CDPdiacylglycerol-serine O-phosphatidyltransferase, EC 2.7.8.8
   CDP-1,2-diisoheptadecanoylglycerol (15-methyl-hexadecanoyl, iso-C17) + L-serine → CMP + proton + Phosphatidylserine (15-methyl-hexadecanoyl, iso-C17)  (cytosol)

103. isoheptadecanoyl-phosphatidylserine decarboxylase, EC 4.1.1.65
   proton + Phosphatidylserine (15-methyl-hexadecanoyl, iso-C17) → Carbon dioxide + Phosphatidylethanolamine (15-methyl-hexadecanoyl, iso-C17)  (cytosol)

104. isoheptadecanoyl-phosphatidic acid phosphatase, EC 3.1.3.4
   Water + 1,2-diisoheptadecanoyl-sn-glycerol 3-phosphate (15-methyl-hexadecanoyl, iso-C17) → 1,2-Diisoheptadecanoyl-sn-glycerol + hydrogenphosphate  (cytosol)

105. isoheptadecanoyl-Diacylglycerol kinase, EC 2.7.1.107
   1,2-Diisoheptadecanoyl-sn-glycerol + ATP → ADP + proton + 1,2-diisoheptadecanoyl-sn-glycerol 3-phosphate (15-methyl-hexadecanoyl, iso-C17)  (cytosol)
   Genes: WP_000833762.1 or WP_000744288.1 or WP_032463845.1 or SAG0368_RS0103900

106. glycerol-3-phosphate cytidylyltransferase, EC 2.7.7.39
   CTP + Glycerol 3-phosphate + proton → CDPglycerol + Diphosphate  (cytosol)

107. Glycerol-3-Phosphate Dehydrogenase (NAD), EC 1.1.1.94
   Glycerol 3-phosphate + Nicotinamide adenine dinucleotide ⇌ Dihydroxyacetone phosphate + proton + Nicotinamide adenine dinucleotide - reduced  (cytosol)
   Genes: SAG0368_RS0107975 or SAG0368_RS0107975

108. Alkaline Phosphatase, EC 3.1.3.1
   Dihydroxyacetone phosphate + Water → glycerone + hydrogenphosphate  (cytosol)
   Genes: QOR44_RS06790

109. glycerol-3-phosphate dehydrogenase (NADP), EC 1.1.1.94
   Glycerol 3-phosphate + Nicotinamide adenine dinucleotide phosphate → Dihydroxyacetone phosphate + proton + Nicotinamide adenine dinucleotide phosphate - reduced  (cytosol)
   Genes: SAG0368_RS0107975 or SAG0368_RS0107975

110. glycerol-3-phosphate dehydrogenase (ubiquinone-8), EC 1.1.99.5
   Glycerol 3-phosphate + Ubiquinone-8 → Dihydroxyacetone phosphate + Ubiquinol-8  (cytosol)
   Genes: WP_000166109.1

111. glycerol 3 phosphate dehydrogenase FAD, EC 1.1.5.3
   Flavin adenine dinucleotide oxidized + Glycerol 3-phosphate → Dihydroxyacetone phosphate + Flavin adenine dinucleotide reduced  (cytosol)
   Genes: WP_000166109.1

112. glycerol 3 phosphate oxidase, EC 1.1.3.21
   Glycerol 3-phosphate + O2 → Dihydroxyacetone phosphate + Hydrogen peroxide  (cytosol)
   Genes: WP_017771762.1 or SAG0368_RS0109810

113. apolipoprotein N acyl transferase, EC 2.3.1.-
   Acetyl-CoA + Water + 2,3,4,5-Tetrahydrodipicolinate ⇌ N Acetyl L 2 amino 6 oxopimelate + Coenzyme A  (cytosol)
   Genes: 1154959.3.1319.peg

114. CTP:D-fructose-6-phosphate 1-phosphotransferase
   CTP + D-Fructose 6-phosphate ⇌ CDP + D-Fructose 1,6-bisphosphate + proton  (cytosol)
   Genes: SAG0368_RS0101865

115. diacylglycerol kinase (n-C12:0), EC 2.7.1.107
   1,2-Diacyl-sn-glycerol (didodecanoyl, n-C12:0) + ATP → ADP + proton + 1,2-didodecanoyl-sn-glycerol 3-phosphate  (cytosol)
   Genes: SAG0368_RS0103900 or WP_032463845.1 or WP_000833762.1 or WP_000744288.1

116. diacylglycerol kinase (n-C14:0), EC 2.7.1.107
   1,2-Diacyl-sn-glycerol (ditetradecanoyl, n-C14:0) + ATP → ADP + proton + 1,2-ditetradecanoyl-sn-glycerol 3-phosphate  (cytosol)
   Genes: WP_032463845.1 or WP_000833762.1 or WP_000744288.1 or SAG0368_RS0103900

117. diacylglycerol kinase (n-C14:1), EC 2.7.1.107
   1,2-Diacyl-sn-glycerol (ditetradec-7-enoyl, n-C14:1) + ATP → ADP + proton + 1,2-ditetradec-7-enoyl-sn-glycerol 3-phosphate  (cytosol)
   Genes: WP_032463845.1 or WP_000744288.1 or WP_000833762.1 or SAG0368_RS0103900

118. diacylglycerol kinase (n-C16:0), EC 2.7.1.107
   1,2-Diacyl-sn-glycerol (dihexadecanoyl, n-C16:0) + ATP → ADP + proton + 1,2-dihexadecanoyl-sn-glycerol 3-phosphate  (cytosol)
   Genes: SAG0368_RS0103900 or WP_000833762.1 or WP_000744288.1 or WP_032463845.1

119. diacylglycerol kinase (n-C16:1), EC 2.7.1.107
   1,2-Diacyl-sn-glycerol (dihexadec-9-enoyl, n-C16:1) + ATP → ADP + proton + 1,2-dihexadec-9-enoyl-sn-glycerol 3-phosphate  (cytosol)
   Genes: SAG0368_RS0103900 or WP_032463845.1 or WP_000744288.1 or WP_000833762.1

120. diacylglycerol kinase (n-C18:1), EC 2.7.1.107
   1,2-Diacyl-sn-glycerol (dioctadec-11-enoyl, n-C18:1) + ATP → ADP + proton + 1,2-dioctadec-11-enoyl-sn-glycerol 3-phosphate  (cytosol)
   Genes: WP_032463845.1 or WP_000833762.1 or WP_000744288.1 or SAG0368_RS0103900

121. Ethanolamine-Phosphate Cytidylyltransferase, EC 2.7.7.14
   (2-Aminoethyl)phosphonate + CTP + proton → CMP-2-aminoethylphosphonate + Diphosphate  (cytosol)
   Genes: SAG0368_RS0108525

122. Glycerophosphodiester Phosphodiesterase (Glycerophosphocholine), EC 3.1.4.2, 3.1.4.46
   sn-Glycero-3-phosphocholine + Water → Choline + Glycerol 3-phosphate + proton  (cytosol)
   Genes: SAG0368_RS0104230 or WP_000942620.1

123. Choline dehydrogenase (NADP)
   Choline + Nicotinamide adenine dinucleotide phosphate ⇌ betaine aldehyde + proton + Nicotinamide adenine dinucleotide phosphate - reduced  (cytosol)
   Genes: SAG0368_RS0109050 or QOR44_RS07990 or SAG0368_RS0109045

124. Choline Kinase, EC 2.7.1.32
   ATP + Choline → ADP + choline phosphate(1-) + proton  (cytosol)
   Genes: SAG0368_RS0101415 or WP_000659719.1

125. Glycerophosphodiester phosphodiesterase (Glycerophosphoethanolamine), EC 3.1.4.46
   sn-Glycero-3-phosphoethanolamine + Water → Ethanolamine + Glycerol 3-phosphate + proton  (cytosol)
   Genes: SAG0368_RS0104230 or WP_000942620.1

126. Glycerophosphodiester phosphodiesterase (Glycerophosphoglycerol), EC 3.1.4.46
   Glycerophosphoglycerol + Water → Glycerol 3-phosphate + Glycerol + proton  (cytosol)
   Genes: WP_000942620.1 or SAG0368_RS0104230

127. anteisopentadecanoyl-Diacylglycerol kinase, EC 2.7.1.107
   1,2-Dianteisopentadecanoyl-sn-glycerol + ATP → ADP + proton + 1,2-dianteisopentadecanoyl-sn-glycerol 3-phosphate (12-methyl-tetradecanoyl, anteiso-C15)  (cytosol)
   Genes: SAG0368_RS0103900 or WP_000833762.1 or WP_000744288.1 or WP_032463845.1

128. isohexadecanoyl-Diacylglycerol kinase, EC 2.7.1.107
   1,2-Diisohexadecanoyl-sn-glycerol + ATP → ADP + proton + 1,2-diisohexadecanoyl-sn-glycerol 3-phosphate (14-methyl-pentadecanoyl, iso-C16)  (cytosol)
   Genes: WP_000833762.1 or WP_000744288.1 or WP_032463845.1 or SAG0368_RS0103900

129. isopentadecanoyl-Diacylglycerol kinase, EC 2.7.1.107
   1,2-Diisopentadecanoyl-sn-glycerol + ATP → ADP + proton + 1,2-diisopentadecanoyl-sn-glycerol 3-phosphate (13-methyl-tetradecanoyl, iso-C15)  (cytosol)
   Genes: WP_000833762.1 or WP_000744288.1 or WP_032463845.1 or SAG0368_RS0103900

130. isotetradecanoyl-Diacylglycerol kinase, EC 2.7.1.107
   1,2-Diisotetradecanoyl-sn-glycerol + ATP → ADP + proton + 1,2-diisotetradecanoyl-sn-glycerol 3-phosphate (12-methyl-tridecanoyl, iso-C14)  (cytosol)
   Genes: SAG0368_RS0103900 or WP_000833762.1 or WP_000744288.1 or WP_032463845.1

131. Lysolecithin 2,3-acylmutase
   2-Acyl-Sn-Glycero-3-Phosphocholine ⇌ lysophosphatidylcholine  (cytosol)
   Genes: glmM or SAG0368_RS0103195

132. CTP:N-methylethanolamine-phosphate cytidylyltransferase
   N-methylethanolaminium phosphate(1-) + CTP + proton ⇌ CDP-N-methylethanolamine + Diphosphate  (cytosol)
   Genes: SAG0368_RS0106395 or WP_001865311.1

133. Phosphoethanolamine Cytidyltransferase, EC 2.7.7.14
   CTP + O-phosphonatoethanaminium(1-) + proton → CDP-ethanolamine(1-) + Diphosphate  (cytosol)
   Genes: SAG0368_RS0108525

134. Alkyl Acylglycerol Phosphoethanolamine Transferase
   1-alkyl 2-acylglycerol + CDP-ethanolamine(1-) + proton → 1-alkyl 2-acylglycerol 3-phosphoethanolamine + CMP + Water  (cytosol)
   Genes: SAG0368_RS0109740 or mraY

Subsystem: Glycerophospholipid metabolism